Transport, extracellular in an organism or community that the file does not name
Subsystem of BbovisT2Bo (maureencarey/paradigm), a genome-scale metabolic model of an organism or community that the file does not name. It holds 62 reactions and 5 genes.
The model file names no subsystems; reactions are grouped by the subsystem or pathway that their identifiers have in BiGG, VMH, KEGG or MetaCyc, so a group may be only a fragment of its pathway.

1. CAATPS
   ATP [cytoplasm] + 2 Calcium [cytoplasm] + H2O [cytoplasm] → ADP [cytoplasm] + 2 Calcium [extracellular] + H+ [extracellular] + Phosphate [cytoplasm]
   Genes: BBOV_IV002730-t26_1-p1

2. Aminophospholipid translocase (pe1801829Z12Z), extracellular (PE1801829Z12Zt)
   ATP [cytoplasm] + H2O [cytoplasm] + Phosphatidylethanolamine (18:0/18:2(9Z,12Z)) [cytoplasm] → ADP [cytoplasm] + H+ [cytoplasm] + Phosphatidylethanolamine (18:0/18:2(9Z,12Z)) [extracellular] + Phosphate [cytoplasm]
   Genes: BBOV_IV001830-t26_1-p1

3. Aminophospholipid translocase (pe18111Z1829Z12Z), extracellular (PE18111Z1829Z12Zt)
   ATP [cytoplasm] + H2O [cytoplasm] + Phosphatidylethanolamine (18:1(11Z)/18:2(9Z,12Z)) [cytoplasm] → ADP [cytoplasm] + H+ [cytoplasm] + Phosphatidylethanolamine (18:1(11Z)/18:2(9Z,12Z)) [extracellular] + Phosphate [cytoplasm]
   Genes: BBOV_IV001830-t26_1-p1

4. Aminophospholipid translocase (pe18111Z1835Z9Z12Z), extracellular (PE18111Z1835Z9Z12Zt)
   ATP [cytoplasm] + H2O [cytoplasm] + Phosphatidylethanolamine (18:1(11Z)/18:3(5Z,9Z,12Z)) [cytoplasm] → ADP [cytoplasm] + H+ [cytoplasm] + Phosphatidylethanolamine (18:1(11Z)/18:3(5Z,9Z,12Z)) [extracellular] + Phosphate [cytoplasm]
   Genes: BBOV_IV001830-t26_1-p1

5. Aminophospholipid translocase (pe1819Z1819Z), extracellular (PE1819Z1819Zt)
   ATP [cytoplasm] + H2O [cytoplasm] + Phosphatidylethanolamine (18:1(9Z)/18:1(9Z)) [cytoplasm] → ADP [cytoplasm] + H+ [cytoplasm] + Phosphatidylethanolamine (18:1(9Z)/18:1(9Z)) [extracellular] + Phosphate [cytoplasm]
   Genes: BBOV_IV001830-t26_1-p1

6. Aminophospholipid translocase (pe1819Z1845Z9Z12Z15Z), extracellular (PE1819Z1845Z9Z12Z15Zt)
   ATP [cytoplasm] + H2O [cytoplasm] + Phosphatidylethanolamine (18:1(9Z)/18:4(5Z,9Z,12Z,15Z)) [cytoplasm] → ADP [cytoplasm] + H+ [cytoplasm] + Phosphatidylethanolamine (18:1(9Z)/18:4(5Z,9Z,12Z,15Z)) [extracellular] + Phosphate [cytoplasm]
   Genes: BBOV_IV001830-t26_1-p1

7. Aminophospholipid translocase (pgp18111Z160), extracellular (PGP18111Z160t)
   ATP [cytoplasm] + H2O [cytoplasm] + Phosphatidylglycerophosphate (1-(11Z)-octadecenoyl,2-hexadecanoyl, 18:1(11Z)/16:0) [cytoplasm] → ADP [cytoplasm] + H+ [cytoplasm] + Phosphatidylglycerophosphate (1-(11Z)-octadecenoyl,2-hexadecanoyl, 18:1(11Z)/16:0) [extracellular] + Phosphate [cytoplasm]
   Genes: BBOV_IV001830-t26_1-p1

8. Aminophospholipid translocase (pail1819Z160), extracellular (PAIL1819Z160t)
   ATP [cytoplasm] + H2O [cytoplasm] + 1-Phosphatidyl-D-myo-inositol (1-(9Z)-octadecenoyl,2-hexadecanoyl, 18:1(9Z)/16:0) [cytoplasm] → ADP [cytoplasm] + H+ [cytoplasm] + 1-Phosphatidyl-D-myo-inositol (1-(9Z)-octadecenoyl,2-hexadecanoyl, 18:1(9Z)/16:0) [extracellular] + Phosphate [cytoplasm]
   Genes: BBOV_IV001830-t26_1-p1

9. Aminophospholipid translocase (pe1801819Z), extracellular (PE1801819Zt)
   ATP [cytoplasm] + H2O [cytoplasm] + Phosphatidylethanolamine (18:0/18:1(9Z)) [cytoplasm] → ADP [cytoplasm] + H+ [cytoplasm] + Phosphatidylethanolamine (18:0/18:1(9Z)) [extracellular] + Phosphate [cytoplasm]
   Genes: BBOV_IV001830-t26_1-p1

10. Aminophospholipid translocase (pe1819Z1829Z12Z), extracellular (PE1819Z1829Z12Zt)
   ATP [cytoplasm] + H2O [cytoplasm] + Phosphatidylethanolamine (18:1(9Z)/18:2(9Z,12Z)) [cytoplasm] → ADP [cytoplasm] + H+ [cytoplasm] + Phosphatidylethanolamine (18:1(9Z)/18:2(9Z,12Z)) [extracellular] + Phosphate [cytoplasm]
   Genes: BBOV_IV001830-t26_1-p1

11. Aminophospholipid translocase (pg18111Z160), extracellular (PG18111Z160t)
   ATP [cytoplasm] + H2O [cytoplasm] + Phosphatidylglycerol (1-(11Z)-octadecenoyl,2-hexadecanoyl, 18:1(11Z)/16:0) [cytoplasm] → ADP [cytoplasm] + H+ [cytoplasm] + Phosphatidylglycerol (1-(11Z)-octadecenoyl,2-hexadecanoyl, 18:1(11Z)/16:0) [extracellular] + Phosphate [cytoplasm]
   Genes: BBOV_IV001830-t26_1-p1

12. Aminophospholipid translocase (pg1819Z160), extracellular (PG1819Z160t)
   ATP [cytoplasm] + H2O [cytoplasm] + Phosphatidylglycerol (1-(9Z)-octadecenoyl,2-hexadecanoyl, 18:1(9Z)/16:0) [cytoplasm] → ADP [cytoplasm] + H+ [cytoplasm] + Phosphatidylglycerol (1-(9Z)-octadecenoyl,2-hexadecanoyl, 18:1(9Z)/16:0) [extracellular] + Phosphate [cytoplasm]
   Genes: BBOV_IV001830-t26_1-p1

13. Aminophospholipid translocase (pgp1819Z160), extracellular (PGP1819Z160t)
   ATP [cytoplasm] + H2O [cytoplasm] + Phosphatidylglycerophosphate (1-(9Z)-octadecenoyl,2-hexadecanoyl, 18:1(9Z)/16:0) [cytoplasm] → ADP [cytoplasm] + H+ [cytoplasm] + Phosphatidylglycerophosphate (1-(9Z)-octadecenoyl,2-hexadecanoyl, 18:1(9Z)/16:0) [extracellular] + Phosphate [cytoplasm]
   Genes: BBOV_IV001830-t26_1-p1

14. Phosphate reversible transport via symport (PIt2r)
   H+ [extracellular] + Phosphate [extracellular] → H+ [cytoplasm] + Phosphate [cytoplasm]
   Genes: BBOV_II005570-t26_1-p1

15. Ferrous iron uptake (GTP-dependent), plasma membrane (FE2GTPabc)
   Fe2+ [extracellular] + GTP [cytoplasm] + H2O [cytoplasm] → Fe2+ [cytoplasm] + GDP [cytoplasm] + H+ [cytoplasm] + Phosphate [cytoplasm]
   Genes: BBOV_I001010-t26_1-p1

16. Aminophospholipid translocase (pe1801835Z9Z12Z), extracellular (PE1801835Z9Z12Zt)
   ATP [cytoplasm] + H2O [cytoplasm] + Phosphatidylethanolamine (18:0/18:3(5Z,9Z,12Z)) [cytoplasm] → ADP [cytoplasm] + H+ [cytoplasm] + Phosphatidylethanolamine (18:0/18:3(5Z,9Z,12Z)) [extracellular] + Phosphate [cytoplasm]
   Genes: BBOV_IV001830-t26_1-p1

17. Aminophospholipid translocase (pe1801845Z9Z12Z15Z), extracellular (PE1801845Z9Z12Z15Zt)
   ATP [cytoplasm] + H2O [cytoplasm] + Phosphatidylethanolamine (18:0/18:4(5Z,9Z,12Z,15Z)) [cytoplasm] → ADP [cytoplasm] + H+ [cytoplasm] + Phosphatidylethanolamine (18:0/18:4(5Z,9Z,12Z,15Z)) [extracellular] + Phosphate [cytoplasm]
   Genes: BBOV_IV001830-t26_1-p1

18. Aminophospholipid translocase (pe18111Z1819Z), extracellular (PE18111Z1819Zt)
   ATP [cytoplasm] + H2O [cytoplasm] + Phosphatidylethanolamine (18:1(11Z)/18:1(9Z)) [cytoplasm] → ADP [cytoplasm] + H+ [cytoplasm] + Phosphatidylethanolamine (18:1(11Z)/18:1(9Z)) [extracellular] + Phosphate [cytoplasm]
   Genes: BBOV_IV001830-t26_1-p1

19. Aminophospholipid translocase (pe18111Z1845Z9Z12Z15Z), extracellular (PE18111Z1845Z9Z12Z15Zt)
   ATP [cytoplasm] + H2O [cytoplasm] + Phosphatidylethanolamine (18:1(11Z)/18:4(5Z,9Z,12Z,15Z)) [cytoplasm] → ADP [cytoplasm] + H+ [cytoplasm] + Phosphatidylethanolamine (18:1(11Z)/18:4(5Z,9Z,12Z,15Z)) [extracellular] + Phosphate [cytoplasm]
   Genes: BBOV_IV001830-t26_1-p1

20. Aminophospholipid translocase (pe1829Z12Z1835Z9Z12Z), extracellular (PE1829Z12Z1835Z9Z12Zt)
   ATP [cytoplasm] + H2O [cytoplasm] + Phosphatidylethanolamine (18:2(9Z,12Z)/18:3(5Z,9Z,12Z)) [cytoplasm] → ADP [cytoplasm] + H+ [cytoplasm] + Phosphatidylethanolamine (18:2(9Z,12Z)/18:3(5Z,9Z,12Z)) [extracellular] + Phosphate [cytoplasm]
   Genes: BBOV_IV001830-t26_1-p1

21. ATPase  cytosolic (ATPS), EC 3.6.3.29, 3.6.3.7, 3.6.3.27, 3.6.3.50, 3.6.3.23, 3.6.3.12, 3.6.3.15, 3.6.4.4, 3.6.3.2, 3.6.3.18, 3.6.3.21, 3.6.3.36, 3.6.3.6, 3.6.4.12, 3.6.3.42, 3.6.3.17, 3.6.4.9, 3.6.4.3, 3.6.3.54, 3.6.3.35, 3.6.3.24, 3.6.4.8, 3.6.3.26, 3.6.4.10, 3.6.3.49, 3.6.1.15, 3.6.3.20, 3.6.3.25, 3.6.3.32, 3.6.3.43, 3.6.3.5, 3.6.3.30, 3.6.1.5, 3.6.3.22, 3.6.3.11, 3.6.3.46, 3.6.1.3, 3.6.3.41, 3.6.3.47, 3.6.1.8, 3.6.3.16, 3.6.3.53, 3.6.3.1, 3.6.4.5, 3.6.3.37, 3.6.3.34, 3.6.3.48, 3.6.3.44, 3.6.4.2, 3.6.3.4, 3.6.4.1, 3.6.3.28, 3.6.3.3, 3.6.3.51, 3.6.3.19, 3.6.4.13, 3.6.3.33, 3.6.3.39, 3.6.4.11, 3.6.3.14, 3.6.4.7, 3.6.3.9, 3.6.3.40, 3.6.4.6, 3.6.3.52, 3.6.3.10, 3.6.3.31, 3.6.3.8, 3.6.3.38
   ATP [cytoplasm] + H2O [cytoplasm] → ADP [cytoplasm] + H+ [extracellular] + Phosphate [cytoplasm]
   Genes: BBOV_IV002730-t26_1-p1

22. Aminophospholipid translocase (pail18111Z160), extracellular (PAIL18111Z160t)
   ATP [cytoplasm] + H2O [cytoplasm] + 1-Phosphatidyl-D-myo-inositol (1-(11Z)-octadecenoyl,2-hexadecanoyl, 18:1(11Z)/16:0) [cytoplasm] → ADP [cytoplasm] + H+ [cytoplasm] + 1-Phosphatidyl-D-myo-inositol (1-(11Z)-octadecenoyl,2-hexadecanoyl, 18:1(11Z)/16:0) [extracellular] + Phosphate [cytoplasm]
   Genes: BBOV_IV001830-t26_1-p1

23. Aminophospholipid translocase (pe1819Z1835Z9Z12Z), extracellular (PE1819Z1835Z9Z12Zt)
   ATP [cytoplasm] + H2O [cytoplasm] + Phosphatidylethanolamine (18:1(9Z)/18:3(5Z,9Z,12Z)) [cytoplasm] → ADP [cytoplasm] + H+ [cytoplasm] + Phosphatidylethanolamine (18:1(9Z)/18:3(5Z,9Z,12Z)) [extracellular] + Phosphate [cytoplasm]
   Genes: BBOV_IV001830-t26_1-p1

24. Bicarbonate transport (Na/HCO3 cotransport) (HCO3_NAt)
   Bicarbonate [extracellular] + Sodium [extracellular] → Bicarbonate [cytoplasm] + Sodium [cytoplasm]

25. ATP-binding Cassette (ABC) TCDB:3.A.1.208.15 (r1530)
   ATP [cytoplasm] + Reduced glutathione [cytoplasm] + H2O [cytoplasm] → ADP [cytoplasm] + Reduced glutathione [extracellular] + H+ [cytoplasm] + Phosphate [cytoplasm]

26. Uptake of Hexadecanoate by the enterocytes (PALFATPtc), EC 6.2.1.3
   ATP [cytoplasm] + CoA [cytoplasm] + Hexadecanoate (n-C16:0) [extracellular] → AMP [cytoplasm] + Palmitoyl-CoA (n-C16:0CoA) [cytoplasm] + Diphosphate [cytoplasm]

27. Phosphate transport in/out via two Na+ symporter (PIt9)
   2 Sodium [extracellular] + Phosphate [extracellular] → 2 Sodium [cytoplasm] + Phosphate [cytoplasm]

28. D-glucose transport in via proton symport (GLCt2_2)
   D-Glucose [extracellular] + 2 H+ [extracellular] → D-Glucose [cytoplasm] + 2 H+ [cytoplasm]

29. Bicarbonate transport (Na/HCO3 2:1 cotransport) (HCO3_2NAt)
   Bicarbonate [extracellular] + 2 Sodium [extracellular] → Bicarbonate [cytoplasm] + 2 Sodium [cytoplasm]

30. Bicarbonate transport (Na/HCO3 1:2 cotransport) (2HCO3_NAt)
   2 Bicarbonate [extracellular] + Sodium [extracellular] → 2 Bicarbonate [cytoplasm] + Sodium [cytoplasm]

31. Uptake of uptake of Hexadecanoate by the enterocytes by the enterocytes (TTDCAFATPc)
   ATP [cytoplasm] + CoA [cytoplasm] + Tetradecanoate (n-C14:0) [extracellular] → AMP [cytoplasm] + Diphosphate [cytoplasm] + Tetradecanoyl-CoA (n-C14:0CoA) [cytoplasm]

32. Bicarbonate transport (Na/HCO3 1:3 cotransport) (3HCO3_NAt)
   3 Bicarbonate [extracellular] + Sodium [extracellular] → 3 Bicarbonate [cytoplasm] + Sodium [cytoplasm]

33. Formate transport via diffusion (FORt)
   Formate [extracellular] → Formate [cytoplasm]

34. D-glucose transport in via proton symport (GLCt2)
   D-Glucose [extracellular] + H+ [extracellular] → D-Glucose [cytoplasm] + H+ [cytoplasm]

35. Transport of Oxaloacetate, Proton Symport (OAAt_1)
   H+ [cytoplasm] + Oxaloacetate [cytoplasm] → H+ [extracellular] + Oxaloacetate [extracellular]

36. D-galactose transport  via proton symport (GALt2_2)
   D-Galactose [extracellular] + 2 H+ [extracellular] → D-Galactose [cytoplasm] + 2 H+ [cytoplasm]

37. Ca ATPase (CAATPS_1)
   ATP [cytoplasm] + Calcium [cytoplasm] + H2O [cytoplasm] → ADP [cytoplasm] + Calcium [extracellular] + H+ [extracellular] + Phosphate [cytoplasm]

38. Phosphate transport in/out via Na+ symporter (PIt8)
   1.5 Sodium [extracellular] + Phosphate [extracellular] → 1.5 Sodium [cytoplasm] + Phosphate [cytoplasm]

39. Transport of LeuAsnAsp, Extracellular (LEUASNASPt)
   H+ [extracellular] + Leucyl-Asparaginyl-Aspartate [extracellular] → H+ [cytoplasm] + Leucyl-Asparaginyl-Aspartate [cytoplasm]

40. Amino Acid-Polyamine-Organocation (APC) TCDB:2.A.3.8.15 (r2032)
   L-Cysteine [cytoplasm] + Ornithine [extracellular] → L-Cysteine [extracellular] + Ornithine [cytoplasm]

41. Hydrogen peroxide transport via diffusion (H2O2t)
   Hydrogen peroxide [extracellular] ⇌ Hydrogen peroxide [cytoplasm]

42. Transport of PheThrLys, Extracellular (PHETHRLYSt)
   H+ [extracellular] + Phenylalanyl-Threonyl-Lysine [extracellular] → H+ [cytoplasm] + Phenylalanyl-Threonyl-Lysine [cytoplasm]

43. Ornithine transport via diffusion (ORNt)
   Ornithine [extracellular] → Ornithine [cytoplasm]

44. Ammonia reversible transport (NH4t)
   Ammonium [extracellular] ⇌ Ammonium [cytoplasm]

45. Oxidized glutathione irreversible uniport (GTHOXti)
   Oxidized glutathione [extracellular] → Oxidized glutathione [cytoplasm]

46. Transport of IleAsnHis, Extracellular (ILEASNHISt)
   H+ [extracellular] + Isoleucyl-Asparaginyl-Histidine [extracellular] → H+ [cytoplasm] + Isoleucyl-Asparaginyl-Histidine [cytoplasm]

47. Transport of AspValAsn, Extracellular (ASPVALASNt)
   Aspartyl-Valyl-Asparagine [extracellular] + H+ [extracellular] → Aspartyl-Valyl-Asparagine [cytoplasm] + H+ [cytoplasm]

48. Transport of MetMetIle, Extracellular (METMETILEt)
   H+ [extracellular] + Methionyl-Methionyl-Isoleucine [extracellular] → H+ [cytoplasm] + Methionyl-Methionyl-Isoleucine [cytoplasm]

49. Transport of ValLeuPhe, Extracellular (VALLEUPHEt)
   H+ [extracellular] + Valyl-Leucyl-Phenylalanine [extracellular] → H+ [cytoplasm] + Valyl-Leucyl-Phenylalanine [cytoplasm]

50. Transport of HisLysThr, Extracellular (HISLYSTHRt)
   H+ [extracellular] + Histidyl-Lysyl-Threonine [extracellular] → H+ [cytoplasm] + Histidyl-Lysyl-Threonine [cytoplasm]

51. Sodium/ammonium proton antiporter (NAt5)
   Sodium [cytoplasm] + Ammonium [extracellular] → Sodium [extracellular] + Ammonium [cytoplasm]

52. Transport of LysLysLys, Extracellular (LYSLYSLYSt)
   H+ [extracellular] + Lysyl-Lysyl-Lysine [extracellular] → H+ [cytoplasm] + Lysyl-Lysyl-Lysine [cytoplasm]

53. Transport of TrpThrIle, Extracellular (TRPTHRILEt)
   H+ [extracellular] + Tryptophanyl-Threonyl-Isoleucine [extracellular] → H+ [cytoplasm] + Tryptophanyl-Threonyl-Isoleucine [cytoplasm]

54. Transport of LystyrIle, Extracellular (LYSTYRILEt)
   H+ [extracellular] + Lysyl-Tyrosyl-Isoleucine [extracellular] → H+ [cytoplasm] + Lysyl-Tyrosyl-Isoleucine [cytoplasm]

55. H2O transport via diffusion (H2Ot)
   H2O [extracellular] ⇌ H2O [cytoplasm]

56. Amino Acid-Polyamine-Organocation (APC) TCDB:2.A.3.8.15 (r2016)
   L-Arginine [extracellular] + L-Cysteine [cytoplasm] → L-Arginine [cytoplasm] + L-Cysteine [extracellular]

57. Transport of ThrAsntyr, Extracellular (THRASNTYRt)
   H+ [extracellular] + Threonyl-Asparaginyl-Tyrosine [extracellular] → H+ [cytoplasm] + Threonyl-Asparaginyl-Tyrosine [cytoplasm]

58. Acetate reversible transport via proton symport (ACt2r)
   Acetate [extracellular] + H+ [extracellular] → Acetate [cytoplasm] + H+ [cytoplasm]
   Genes: BBOV_IV002430-t26_1-p1

59. Major Facilitator(MFS) TCDB:2.A.1.13.1 (r2101)
   Acetate [cytoplasm] + 2-Oxoglutarate [extracellular] → Acetate [extracellular] + 2-Oxoglutarate [cytoplasm]

60. Alpha ketoglutaratemalate transporter (AKGMAL)
   2-Oxoglutarate [cytoplasm] + L-Malate [extracellular] → 2-Oxoglutarate [extracellular] + L-Malate [cytoplasm]

61. ABC bile acid transporter (TCHOLAt3)
   ATP [cytoplasm] + H2O [cytoplasm] + Taurocholic acid [cytoplasm] → ADP [cytoplasm] + H+ [cytoplasm] + Phosphate [cytoplasm] + Taurocholic acid [extracellular]

62. Bile Acid Transport by ABCa8 (TCHOLABCtc)
   ATP [cytoplasm] + H2O [cytoplasm] + Taurocholic acid [extracellular] → ADP [cytoplasm] + H+ [cytoplasm] + Phosphate [cytoplasm] + Taurocholic acid [cytoplasm]